Pathway: 2-Oxocarboxylic acid metabolism - Rhodococcus sp. H-CA8f
KEGG pathway rhoh01210
Organism: Rhodococcus sp. H-CA8f (Prokaryotes > Bacteria > Actinomycetota > Rhodococcus)
Derived from the reference map by orthology, which does not show that the pathway is active here.
Only part of this genome's gene assignments is listed here.
Class: Pathway map

[Valine/isoleucine biosynthesis, pyruvate => valine / 2-oxobutanoate => isoleucine (module M00019, complete in this genome)]
1) Pyruvate => (S)-2-Acetolactate. (S)-2-Acetolactate + CO2 <=> 2 Pyruvate (R00226, EC 2.2.1.6). Catalysed by acetolactate synthase I/II/III large subunit: CPI83_04025, CPI83_04250, CPI83_17575; acetolactate synthase I/III small subunit: CPI83_17570.
2) (S)-2-Acetolactate <=> 3-Hydroxy-3-methyl-2-oxobutanoic acid (R05071, EC 1.1.1.86). Catalysed by ketol-acid reductoisomerase: CPI83_17565.
3) 3-Hydroxy-3-methyl-2-oxobutanoic acid => (R)-2,3-Dihydroxy-3-methylbutanoate. (R)-2,3-Dihydroxy-3-methylbutanoate + NADP+ <=> 3-Hydroxy-3-methyl-2-oxobutanoic acid + NADPH + H+ (R04440, EC 1.1.1.86). Catalysed by ketol-acid reductoisomerase: CPI83_17565.
  Alternative to steps 2-3: (S)-2-Acetolactate => (R)-2,3-Dihydroxy-3-methylbutanoate. (R)-2,3-Dihydroxy-3-methylbutanoate + NADP+ <=> (S)-2-Acetolactate + NADPH + H+ (R04439, EC 1.1.1.86). Catalysed by ketol-acid reductoisomerase: CPI83_17565.
4) (R)-2,3-Dihydroxy-3-methylbutanoate => 3-Methyl-2-oxobutanoic acid. (R)-2,3-Dihydroxy-3-methylbutanoate <=> 3-Methyl-2-oxobutanoic acid + H2O (R04441, EC 4.2.1.9). Catalysed by dihydroxy-acid dehydratase: ilvD (CPI83_05045), CPI83_17585.
5) 3-Methyl-2-oxobutanoic acid <=> L-Valine. L-Valine + 2-Oxoglutarate <=> 3-Methyl-2-oxobutanoic acid + L-Glutamate (R01214, EC 2.6.1.42). Catalysed by branched-chain amino acid aminotransferase: CPI83_12205.
6) New starting compound: 2-Oxobutanoate => (S)-2-Aceto-2-hydroxybutanoate. Pyruvate + 2-Oxobutanoate <=> (S)-2-Aceto-2-hydroxybutanoate + CO2 (R08648, EC 2.2.1.6). Catalysed by acetolactate synthase I/II/III large subunit: CPI83_04025, CPI83_04250, CPI83_17575; acetolactate synthase I/III small subunit: CPI83_17570.
7) (S)-2-Aceto-2-hydroxybutanoate <=> (R)-3-Hydroxy-3-methyl-2-oxopentanoate (R05069, EC 1.1.1.86). Catalysed by ketol-acid reductoisomerase: CPI83_17565.
8) (R)-3-Hydroxy-3-methyl-2-oxopentanoate => (R)-2,3-Dihydroxy-3-methylpentanoate. (R)-2,3-Dihydroxy-3-methylpentanoate + NADP+ <=> (R)-3-Hydroxy-3-methyl-2-oxopentanoate + NADPH + H+ (R05068, EC 1.1.1.86). Catalysed by ketol-acid reductoisomerase: CPI83_17565.
9) (R)-2,3-Dihydroxy-3-methylpentanoate => (S)-3-Methyl-2-oxopentanoic acid. (R)-2,3-Dihydroxy-3-methylpentanoate <=> (S)-3-Methyl-2-oxopentanoic acid + H2O (R05070, EC 4.2.1.9). Catalysed by dihydroxy-acid dehydratase: ilvD, CPI83_17585.
10) (S)-3-Methyl-2-oxopentanoic acid <=> L-Isoleucine. L-Isoleucine + 2-Oxoglutarate <=> (S)-3-Methyl-2-oxopentanoic acid + L-Glutamate (R02199, EC 2.6.1.42). Catalysed by branched-chain amino acid aminotransferase: CPI83_12205.

[Citrate cycle, first carbon oxidation, oxaloacetate => 2-oxoglutarate (module M00010, complete in this genome)]
1) Oxaloacetate + Acetyl-CoA => Citrate. Citrate + CoA <=> Acetyl-CoA + H2O + Oxaloacetate (R00351, EC 2.3.3.1, 2.3.3.5). Catalysed by citrate synthase: CPI83_07190, CPI83_07210; 2-methylcitrate synthase: CPI83_05120.
2) Citrate => Isocitrate. Citrate <=> cis-Aconitate + H2O (R01325, EC 4.2.1.3). Catalysed by aconitate hydratase A / 2-methylisocitrate dehydratase: acnA (CPI83_14725). Then: Isocitrate <=> cis-Aconitate + H2O (R01900, EC 4.2.1.3). Catalysed by aconitate hydratase A / 2-methylisocitrate dehydratase: acnA. Alternatively: Citrate <=> Isocitrate (R01324, EC 4.2.1.3). Catalysed by aconitate hydratase A / 2-methylisocitrate dehydratase: acnA.
3) Isocitrate => 2-Oxoglutarate. Isocitrate + NADP+ <=> Oxalosuccinate + NADPH + H+ (R01899, EC 1.1.1.42). Catalysed by isocitrate dehydrogenase: CPI83_19195. Then: Oxalosuccinate <=> 2-Oxoglutarate + CO2 (R00268, EC 1.1.1.42). Catalysed by isocitrate dehydrogenase: CPI83_19195. Alternatively: Isocitrate + NADP+ <=> 2-Oxoglutarate + CO2 + NADPH + H+ (R00267, EC 1.1.1.42). Catalysed by isocitrate dehydrogenase: CPI83_19195.

[Ornithine biosynthesis, glutamate => ornithine (module M00028, complete in this genome)]
1) L-Glutamate => N-Acetyl-L-glutamate. Acetyl-CoA + L-Glutamate <=> CoA + N-Acetyl-L-glutamate (R00259, EC 2.3.1.1). Catalysed by amino-acid N-acetyltransferase: CPI83_16215; glutamate N-acetyltransferase / amino-acid N-acetyltransferase: CPI83_13605; N-acetylglutamate synthase: CPI83_21730.
2) N-Acetyl-L-glutamate => N-Acetyl-L-glutamate 5-phosphate. ATP + N-Acetyl-L-glutamate <=> ADP + N-Acetyl-L-glutamate 5-phosphate (R02649, EC 2.7.2.8). Catalysed by acetylglutamate kinase: argB (CPI83_13610).
3) N-Acetyl-L-glutamate 5-phosphate => N-Acetyl-L-glutamate 5-semialdehyde. N-Acetyl-L-glutamate 5-semialdehyde + Orthophosphate + NADP+ <=> N-Acetyl-L-glutamate 5-phosphate + NADPH + H+ (R03443, EC 1.2.1.38). Catalysed by N-acetyl-gamma-glutamyl-phosphate reductase: CPI83_13600.
4) N-Acetyl-L-glutamate 5-semialdehyde => N-Acetylornithine. N-Acetylornithine + 2-Oxoglutarate <=> N-Acetyl-L-glutamate 5-semialdehyde + L-Glutamate (R02283, EC 2.6.1.11). Catalysed by acetylornithine/N-succinyldiaminopimelate aminotransferase: CPI83_13615.
5) N-Acetylornithine => L-Ornithine. N-Acetylornithine + H2O <=> Acetate + L-Ornithine (R00669, EC 3.5.1.16). Catalysed by acetylornithine deacetylase: argE (CPI83_27095). Alternatively: N-Acetylornithine + L-Glutamate <=> L-Ornithine + N-Acetyl-L-glutamate (R02282, EC 2.3.1.35). Catalysed by glutamate N-acetyltransferase / amino-acid N-acetyltransferase: CPI83_13605.

[Leucine biosynthesis, 2-oxoisovalerate => 2-oxoisocaproate (module M00432, complete in this genome)]
1) 3-Methyl-2-oxobutanoic acid + Acetyl-CoA => alpha-Isopropylmalate. alpha-Isopropylmalate + CoA <=> Acetyl-CoA + 3-Methyl-2-oxobutanoic acid + H2O (R01213, EC 2.3.3.13). Catalysed by 2-isopropylmalate synthase: CPI83_23885, leuA (CPI83_26800).
2) alpha-Isopropylmalate => (2R,3S)-3-Isopropylmalate. alpha-Isopropylmalate <=> 2-Isopropylmaleate + H2O (R03968, EC 4.2.1.33). Catalysed by 3-isopropylmalate/(R)-2-methylmalate dehydratase large subunit: leuC (CPI83_17510); 3-isopropylmalate/(R)-2-methylmalate dehydratase small subunit: leuD (CPI83_17505). Then: (2R,3S)-3-Isopropylmalate <=> 2-Isopropylmaleate + H2O (R04001, EC 4.2.1.33). Catalysed by 3-isopropylmalate/(R)-2-methylmalate dehydratase large subunit: leuC; 3-isopropylmalate/(R)-2-methylmalate dehydratase small subunit: leuD.
3) (2R,3S)-3-Isopropylmalate => 4-Methyl-2-oxopentanoate. (2R,3S)-3-Isopropylmalate + NAD+ <=> (2S)-2-Isopropyl-3-oxosuccinate + NADH + H+ (R04426, EC 1.1.1.85). Catalysed by 3-isopropylmalate dehydrogenase: CPI83_13435, CPI83_17555. Then: 4-Methyl-2-oxopentanoate + CO2 <=> (2S)-2-Isopropyl-3-oxosuccinate (R01652). Non-enzymatic.

[Ectoine biosynthesis, aspartate => ectoine (module M00033, complete in this genome)]
1) L-Aspartate => 4-Phospho-L-aspartate. ATP + L-Aspartate <=> ADP + 4-Phospho-L-aspartate (R00480, EC 2.7.2.4). Catalysed by aspartate kinase: CPI83_26785.
2) 4-Phospho-L-aspartate => L-Aspartate 4-semialdehyde. L-Aspartate 4-semialdehyde + Orthophosphate + NADP+ <=> 4-Phospho-L-aspartate + NADPH + H+ (R02291, EC 1.2.1.11). Catalysed by aspartate-semialdehyde dehydrogenase: CPI83_26780.
3) L-Aspartate 4-semialdehyde => L-2,4-Diaminobutanoate. L-Glutamate + L-Aspartate 4-semialdehyde <=> 2-Oxoglutarate + L-2,4-Diaminobutanoate (R06977, EC 2.6.1.76). Catalysed by diaminobutyrate-2-oxoglutarate transaminase: ectB (CPI83_11300).
4) L-2,4-Diaminobutanoate => N(gamma)-Acetyldiaminobutyrate. L-2,4-Diaminobutanoate + Acetyl-CoA <=> N(gamma)-Acetyldiaminobutyrate + CoA (R06978, EC 2.3.1.178). Catalysed by L-2,4-diaminobutyric acid acetyltransferase: ectA (CPI83_11305).
5) N(gamma)-Acetyldiaminobutyrate => Ectoine. N(gamma)-Acetyldiaminobutyrate <=> H2O + Ectoine (R06979, EC 4.2.1.108). Catalysed by L-ectoine synthase: ectC (CPI83_11295).

[Isoleucine biosynthesis, pyruvate => 2-oxobutanoate (module M00535, partly present)]
1) Pyruvate => (R)-2-Methylmalate. Reaction R07399.
2) (R)-2-Methylmalate => 2-Methylmaleate. (R)-2-Methylmalate <=> 2-Methylmaleate + H2O (R03896, EC 4.2.1.35). Catalysed by 3-isopropylmalate/(R)-2-methylmalate dehydratase large subunit: leuC; 3-isopropylmalate/(R)-2-methylmalate dehydratase small subunit: leuD.
3) 2-Methylmaleate => D-erythro-3-Methylmalate. 2-Methylmaleate + H2O <=> D-erythro-3-Methylmalate (R03898, EC 4.2.1.35). Catalysed by 3-isopropylmalate/(R)-2-methylmalate dehydratase large subunit: leuC; 3-isopropylmalate/(R)-2-methylmalate dehydratase small subunit: leuD.
4) D-erythro-3-Methylmalate => 2-Oxobutanoate. 2-Oxobutanoate + CO2 + NADH + H+ <=> D-erythro-3-Methylmalate + NAD+ (R00994, EC 1.1.1.85). Catalysed by 3-isopropylmalate dehydrogenase: CPI83_13435, CPI83_17555.

[Further reactions]
  2-Oxoglutarate <=> L-Glutamate. L-Alanine + 2-Oxoglutarate <=> Pyruvate + L-Glutamate (R00258, EC 2.6.1.2). Catalysed by alanine-synthesizing transaminase: CPI83_22520, CPI83_24005.
  2-Oxoglutarate => Succinyl-CoA. 2-Oxoglutarate + CoA + NAD+ <=> Succinyl-CoA + CO2 + NADH + H+ (R08549, EC 1.2.1.105). Catalysed by dihydrolipoyl dehydrogenase: lpdA (CPI83_00390), lpdA (CPI83_05145), lpdA (CPI83_07300), lpdA (CPI83_21485); multifunctional 2-oxoglutarate metabolism enzyme: kgd (CPI83_09650).
  2-Oxoadipate => Glutaryl-CoA. 2-Oxoadipate + CoA + NAD+ <=> Glutaryl-CoA + CO2 + NADH + H+ (R01933, EC 1.2.1.-). Catalysed by dihydrolipoyl dehydrogenase: lpdA.
  Pyruvate => Acetyl-CoA. Pyruvate + CoA + NAD+ <=> Acetyl-CoA + CO2 + NADH + H+ (R00209, EC 1.2.1.104). Catalysed by pyruvate dehydrogenase E1 component: aceE (CPI83_11890), CPI83_28590; dihydrolipoyl dehydrogenase: lpdA; pyruvate dehydrogenase E2 component (dihydrolipoyllysine-residue acetyltransferase): CPI83_05170, CPI83_07295, sucB (CPI83_12185).
  3-Methyl-2-oxobutanoic acid => 2-Methylpropanoyl-CoA. 3-Methyl-2-oxobutanoic acid + CoA + NAD+ <=> 2-Methylpropanoyl-CoA + CO2 + NADH + H+ (R01210, EC 1.2.1.25). Catalysed by 2-oxoisovalerate dehydrogenase E1 component subunit alpha: pdhA (CPI83_00375), pdhA (CPI83_10290); 2-oxoisovalerate dehydrogenase E1 component subunit beta: CPI83_00380, CPI83_10285; dihydrolipoyl dehydrogenase: lpdA; 2-oxoisovalerate dehydrogenase E2 component (dihydrolipoyl transacylase): CPI83_00385, CPI83_10280.
  2-Oxobutanoate <=> (S)-2-Aminobutanoate. (S)-2-Aminobutanoate + 2-Oxoglutarate <=> 2-Oxobutanoate + L-Glutamate (R10991, EC 2.6.1.42). Catalysed by branched-chain amino acid aminotransferase: CPI83_12205.
  (S)-3-Methyl-2-oxopentanoic acid => (S)-2-Methylbutanoyl-CoA. (S)-3-Methyl-2-oxopentanoic acid + CoA + NAD+ <=> (S)-2-Methylbutanoyl-CoA + CO2 + NADH + H+ (R03171, EC 1.2.1.25). Catalysed by 2-oxoisovalerate dehydrogenase E1 component subunit alpha: pdhA; 2-oxoisovalerate dehydrogenase E1 component subunit beta: CPI83_00380, CPI83_10285; dihydrolipoyl dehydrogenase: lpdA; 2-oxoisovalerate dehydrogenase E2 component (dihydrolipoyl transacylase): CPI83_00385, CPI83_10280.
  alpha-Isopropylmalate => (2R,3S)-3-Isopropylmalate. (2R,3S)-3-Isopropylmalate <=> alpha-Isopropylmalate (R10170, EC 4.2.1.33). Catalysed by 3-isopropylmalate/(R)-2-methylmalate dehydratase large subunit: leuC; 3-isopropylmalate/(R)-2-methylmalate dehydratase small subunit: leuD.
  (2R,3S)-3-Isopropylmalate => 4-Methyl-2-oxopentanoate. (2R,3S)-3-Isopropylmalate + NAD+ <=> 4-Methyl-2-oxopentanoate + CO2 + NADH + H+ (R10052, EC 1.1.1.85). Catalysed by 3-isopropylmalate dehydrogenase: CPI83_13435, CPI83_17555.
  4-Methyl-2-oxopentanoate <=> L-Leucine. L-Leucine + 2-Oxoglutarate <=> 4-Methyl-2-oxopentanoate + L-Glutamate (R01090, EC 2.6.1.42). Catalysed by branched-chain amino acid aminotransferase: CPI83_12205.
  4-Methyl-2-oxopentanoate => 3-Methylbutanoyl-CoA. 4-Methyl-2-oxopentanoate + CoA + NAD+ <=> 3-Methylbutanoyl-CoA + CO2 + NADH + H+ (R01651, EC 1.2.1.25). Catalysed by 2-oxoisovalerate dehydrogenase E1 component subunit alpha: pdhA; 2-oxoisovalerate dehydrogenase E1 component subunit beta: CPI83_00380, CPI83_10285; dihydrolipoyl dehydrogenase: lpdA; 2-oxoisovalerate dehydrogenase E2 component (dihydrolipoyl transacylase): CPI83_00385, CPI83_10280.
  2-(2'-Methylthio)ethylmalic acid <=> 3-(2'-Methylthio)ethylmalic acid (R08620, EC 4.2.1.170). Catalysed by 3-isopropylmalate/(R)-2-methylmalate dehydratase large subunit: leuC.
  Links 2-Oxo-5-methylthiopentanoic acid and Homomethionine. 2-Oxo-5-methylthiopentanoic acid + L-Amino acid <=> Homomethionine + 2-Oxo acid (R08622, EC 2.6.1.-). Catalysed by branched-chain amino acid aminotransferase: CPI83_12205.
  2-(3'-Methylthio)propylmalic acid <=> 3-(3'-Methylthio)propylmalic acid (R08624, EC 4.2.1.170). Catalysed by 3-isopropylmalate/(R)-2-methylmalate dehydratase large subunit: leuC.
  Links 2-Oxo-6-methylthiohexanoic acid and Dihomomethionine. 2-Oxo-6-methylthiohexanoic acid + L-Amino acid <=> Dihomomethionine + 2-Oxo acid (R08626, EC 2.6.1.-). Catalysed by branched-chain amino acid aminotransferase: CPI83_12205.
  2-(4'-Methylthio)butylmalic acid <=> 3-(4'-Methylthio)butylmalic acid (R08628, EC 4.2.1.170). Catalysed by 3-isopropylmalate/(R)-2-methylmalate dehydratase large subunit: leuC.
  2-(5'-Methylthio)pentylmalic acid <=> 3-(5'-Methylthio)pentylmalic acid (R08634, EC 4.2.1.170). Catalysed by 3-isopropylmalate/(R)-2-methylmalate dehydratase large subunit: leuC.
  2-(6'-Methylthio)hexylmalic acid <=> 3-(6'-Methylthio)hexylmalic acid (R08641, EC 4.2.1.170). Catalysed by 3-isopropylmalate/(R)-2-methylmalate dehydratase large subunit: leuC.
  2-(7'-Methylthio)heptylmalic acid <=> 3-(7'-Methylthio)heptylmalic acid (R08645, EC 4.2.1.170). Catalysed by 3-isopropylmalate/(R)-2-methylmalate dehydratase large subunit: leuC.

[Modules complete in this genome]
  Valine/isoleucine biosynthesis, pyruvate => valine / 2-oxobutanoate => isoleucine (M00019)
  Ornithine biosynthesis, glutamate => ornithine (M00028)
  Ectoine biosynthesis, aspartate => ectoine (M00033)
  Citrate cycle, first carbon oxidation, oxaloacetate => 2-oxoglutarate (M00010)
  Citrate cycle, second carbon oxidation, 2-oxoglutarate => oxaloacetate (M00011)
  Leucine biosynthesis, 2-oxoisovalerate => 2-oxoisocaproate (M00432)
  Pyruvate oxidation, pyruvate => acetyl-CoA (M00307)
